Lactobacillus reuteri strain 103b (Tjmoutinho/Lactobacillus): Anthocyanin biosynthesis
Organism: Limosilactobacillus reuteri
6 reactions and 1 gene.
The model file names no subsystems; reactions are grouped by the subsystem or pathway that their identifiers have in BiGG, VMH, KEGG or MetaCyc, so a group may be only a fragment of its pathway.

1. hydroxycinnamoyl-CoA:anthocyanidin 3,5-diglucoside 5-O-glucoside-6'''-O-hydroxycinnamoyltransferase, EC 2.3.1.153
   4-Coumaroyl-CoA + Pelargonin <=> CoA + Pelargonidin 3-O-beta-D-glucoside 5-O-(6-coumaroyl-beta-D-glucoside)  (cytosol)
   Genes: 1598_._347_._peg_._1993

2. hydroxycinnamoyl-CoA:anthocyanidin 3,5-diglucoside 5-O-glucoside-6'''-O-hydroxycinnamoyltransferase, EC 2.3.1.153
   Caffeoyl-CoA + Cyanin <=> CoA + Cyanidin 3-glucoside 5-caffeoylglucoside  (cytosol)
   Genes: 1598_._347_._peg_._1993

3. hydroxycinnamoyl-CoA:anthocyanidin 3,5-diglucoside 5-O-glucoside-6'''-O-hydroxycinnamoyltransferase, EC 2.3.1.153
   Caffeoyl-CoA + Delphin <=> CoA + Delphinidin 3-glucoside 5-caffoyl-glucoside  (cytosol)
   Genes: 1598_._347_._peg_._1993

4. hydroxycinnamoyl-CoA:anthocyanidin 3,5-diglucoside 5-O-glucoside-6'''-O-hydroxycinnamoyltransferase, EC 2.3.1.153
   4-Coumaroyl-CoA + Delphin <=> CoA + Delphinidin 3-O-beta-D-glucoside 5-O-(6-coumaroyl-beta-D-glucoside)  (cytosol)
   Genes: 1598_._347_._peg_._1993

5. hydroxycinnamoyl-CoA:anthocyanidin 3,5-diglucoside 5-O-glucoside-6'''-O-hydroxycinnamoyltransferase, EC 2.3.1.153
   Caffeoyl-CoA + Pelargonin <=> CoA + Pelargonidin 3-glucoside 5-caffeoylglucoside  (cytosol)
   Genes: 1598_._347_._peg_._1993

6. hydroxycinnamoyl-CoA:anthocyanidin 3,5-diglucoside 5-O-glucoside-6'''-O-hydroxycinnamoyltransferase, EC 2.3.1.153
   4-Coumaroyl-CoA + Cyanin <=> CoA + Cyanidin 3-O-beta-D-glucoside 5-O-(6-coumaroyl-beta-D-glucoside)  (cytosol)
   Genes: 1598_._347_._peg_._1993